De Novo Triacylglycerol Biosynthesis TG(18:1(9Z)/20:3(5Z,8Z,11Z)/20:4(8Z,11Z,14Z,17Z)) (SMP0075278, PW076294)

Organism: Bos taurus
Category: Metabolic

Description
A triglyceride (TG, triacylglycerol, TAG, or triacylglyceride) is an ester derived from glycerol and three fatty acids. Triglycerides are the main constituents of body fat in humans and other animals, as well as vegetable fat. They are also present in the blood to enable the bidirectional transference of adipose fat and blood glucose from the liver, and are a major component of human skin oils (Wikipedia). De novo biosynthesis of triglycerides is also known as the phosphatidic acid pathway, and it is mainly associated with the liver and adipose tissue. All membrane-localized enzymes are coloured dark green in the image. First, dihydroxyacetone phosphate (or glycerone phosphate) from glycolysis is used by the cytosolic enzyme glycerol-3-phosphate dehydrogenase [NAD(+)] to synthesize sn-glycerol 3-phosphate. Second, the mitochondrial outer membrane enzyme glycerol-3-phosphate acyltransferase esterifies an acyl-group to the sn-1 position of sn-glycerol 3-phosphate to form 1-acyl-sn-glycerol 3-phosphate (lysophosphatidic acid or LPA). The next three steps are localized to the endoplasmic reticulum membrane. The enzyme 1-acyl-sn-glycerol-3-phosphate acyltransferase converts LPA into phosphatidic acid (1,2-diacyl-sn-glycerol 3-phosphate) by esterifying an acyl-group to the sn-2 position of the glycerol backbone. Next, magnesium-dependent phosphatidate phosphatase catalyzes the conversion of phosphatidic acid into diacylglycerol. Last, the enzyme diacylglycerol O-acyltransferase synthesizes triacylglycerol from diacylglycerol and a fatty acyl-CoA.

Reactions
1. NADH + Dihydroxyacetone phosphate + Hydrogen Ion => NAD + Glycerol 3-phosphate; enzyme: Glycerol-3-phosphate dehydrogenase [NAD(+)], cytoplasmic (GPD1)
2. Oleoyl-CoA + Glycerol 3-phosphate => Coenzyme A + LPA(18:1(9Z)/0:0); enzyme: Dihydroxyacetone phosphate acyltransferase (GNPAT)
3. Transport: LPA(18:1(9Z)/0:0) [Mitochondrial Outer Membrane] => LPA(18:1(9Z)/0:0) [Endoplasmic Reticulum Membrane]
4. LPA(18:1(9Z)/0:0) + Meadoyl-CoA => Coenzyme A + PA(18:1(9Z)/20:3(5Z,8Z,11Z)); enzyme: 1-acyl-sn-glycerol-3-phosphate acyltransferase alpha (AGPAT1)
5. PA(18:1(9Z)/20:3(5Z,8Z,11Z)) + Water => DG(18:1(9Z)/20:3(5Z,8Z,11Z)/0:0) + Phosphate; enzyme: Lipin 1 (LPIN1)
6. DG(18:1(9Z)/20:3(5Z,8Z,11Z)/0:0) + Eicosatetraenoyl-CoA => Coenzyme A + TG(18:1(9Z)/20:3(5Z,8Z,11Z)/20:4(8Z,11Z,14Z,17Z)); enzyme: Diacylglycerol O-acyltransferase 1 (DGAT1)

Linked pathways
Glycolysis via Dihydroxyacetone phosphate

Proteins
Glycerol-3-phosphate dehydrogenase [NAD(+)], cytoplasmic (GPD1, Q5EA88); Dihydroxyacetone phosphate acyltransferase (GNPAT, A4IF87); Lipin 1 (LPIN1, E1BPE8); Diacylglycerol O-acyltransferase 1 (DGAT1, Q8MK44); 1-acyl-sn-glycerol-3-phosphate acyltransferase alpha (AGPAT1, Q95JH2)

Metabolites
Coenzyme A; DG(18:1(9Z)/20:3(5Z,8Z,11Z)/0:0); Dihydroxyacetone phosphate; Eicosatetraenoyl-CoA; Glycerol 3-phosphate; Hydrogen Ion; LPA(18:1(9Z)/0:0); Meadoyl-CoA; NAD; NADH; Oleoyl-CoA; PA(18:1(9Z)/20:3(5Z,8Z,11Z)); Phosphate; TG(18:1(9Z)/20:3(5Z,8Z,11Z)/20:4(8Z,11Z,14Z,17Z)); Water